Pathway: Lysine biosynthesis - Bifidobacterium breve 689b
KEGG pathway bbrv00300
Organism: Bifidobacterium breve 689b (Prokaryotes > Bacteria > Actinomycetota > Bifidobacterium)
Genes are placed on KEGG's reference pathway by orthology. The organism may not use every step.
Class: Metabolism > Amino acid metabolism

Lysine biosynthesis, succinyl-DAP pathway, aspartate => lysine (module M00016, complete in this genome)
1) L-Aspartate => 4-Phospho-L-aspartate. ATP + L-Aspartate <=> ADP + 4-Phospho-L-aspartate (R00480, EC 2.7.2.4). Catalysed by aspartate kinase: B689b_0135.
2) 4-Phospho-L-aspartate => L-Aspartate 4-semialdehyde. L-Aspartate 4-semialdehyde + Orthophosphate + NADP+ <=> 4-Phospho-L-aspartate + NADPH + H+ (R02291, EC 1.2.1.11). Catalysed by aspartate-semialdehyde dehydrogenase: B689b_0137.
3) L-Aspartate 4-semialdehyde => (2S,4S)-4-Hydroxy-2,3,4,5-tetrahydrodipicolinate. L-Aspartate 4-semialdehyde + Pyruvate <=> (2S,4S)-4-Hydroxy-2,3,4,5-tetrahydrodipicolinate + H2O (R10147, EC 4.3.3.7). Catalysed by 4-hydroxy-tetrahydrodipicolinate synthase: B689b_0147, B689b_0487.
4) (2S,4S)-4-Hydroxy-2,3,4,5-tetrahydrodipicolinate => 2,3,4,5-Tetrahydrodipicolinate. 2,3,4,5-Tetrahydrodipicolinate + NAD+ + H2O <=> (2S,4S)-4-Hydroxy-2,3,4,5-tetrahydrodipicolinate + NADH + H+ (R04198, EC 1.17.1.8). Catalysed by 4-hydroxy-tetrahydrodipicolinate reductase: B689b_0486. Alternatively: 2,3,4,5-Tetrahydrodipicolinate + NADP+ + H2O <=> (2S,4S)-4-Hydroxy-2,3,4,5-tetrahydrodipicolinate + NADPH + H+ (R04199, EC 1.17.1.8). Catalysed by 4-hydroxy-tetrahydrodipicolinate reductase: B689b_0486.
5) 2,3,4,5-Tetrahydrodipicolinate => N-Succinyl-2-L-amino-6-oxoheptanedioate. Succinyl-CoA + 2,3,4,5-Tetrahydrodipicolinate + H2O <=> CoA + N-Succinyl-2-L-amino-6-oxoheptanedioate (R04365, EC 2.3.1.117). Catalysed by 2,3,4,5-tetrahydropyridine-2,6-dicarboxylate N-succinyltransferase: B689b_1491.
6) N-Succinyl-2-L-amino-6-oxoheptanedioate <=> N-Succinyl-LL-2,6-diaminoheptanedioate. N-Succinyl-LL-2,6-diaminoheptanedioate + 2-Oxoglutarate <=> N-Succinyl-2-L-amino-6-oxoheptanedioate + L-Glutamate (R04475, EC 2.6.1.17). Catalysed by acetylornithine/N-succinyldiaminopimelate aminotransferase: B689b_0696.
7) N-Succinyl-LL-2,6-diaminoheptanedioate => LL-2,6-Diaminoheptanedioate. N-Succinyl-LL-2,6-diaminoheptanedioate + H2O <=> Succinate + LL-2,6-Diaminoheptanedioate (R02734, EC 3.5.1.18). Catalysed by succinyl-diaminopimelate desuccinylase: B689b_1766.
8) LL-2,6-Diaminoheptanedioate <=> meso-2,6-Diaminoheptanedioate (R02735, EC 5.1.1.7). Catalysed by diaminopimelate epimerase: B689b_0656.
9) meso-2,6-Diaminoheptanedioate => L-Lysine. meso-2,6-Diaminoheptanedioate <=> L-Lysine + CO2 (R00451, EC 4.1.1.20). Catalysed by diaminopimelate decarboxylase: B689b_1783.

Further reactions
- meso-2,6-Diaminoheptanedioate => UDP-N-acetylmuramoyl-L-alanyl-gamma-D-glutamyl-meso-2,6-diaminopimelate. ATP + UDP-N-acetylmuramoyl-L-alanyl-D-glutamate + meso-2,6-Diaminoheptanedioate <=> ADP + Orthophosphate + UDP-N-acetylmuramoyl-L-alanyl-gamma-D-glutamyl-meso-2,6-diaminopimelate (R02788, EC 6.3.2.13). Catalysed by UDP-N-acetylmuramoyl-L-alanyl-D-glutamate--2,6-diaminopimelate ligase: B689b_1269.
- UDP-N-acetylmuramoyl-L-alanyl-gamma-D-glutamyl-meso-2,6-diaminopimelate => UDP-N-acetylmuramoyl-L-alanyl-D-glutamyl-6-carboxy-L-lysyl-D-alanyl-D-alanine. ATP + UDP-N-acetylmuramoyl-L-alanyl-gamma-D-glutamyl-meso-2,6-diaminopimelate + D-Alanyl-D-alanine <=> ADP + Orthophosphate + UDP-N-acetylmuramoyl-L-alanyl-D-glutamyl-6-carboxy-L-lysyl-D-alanyl-D-alanine (R04617, EC 6.3.2.10). Catalysed by UDP-N-acetylmuramoyl-tripeptide--D-alanyl-D-alanine ligase: B689b_1290.
- L-Homoserine <=> L-Aspartate 4-semialdehyde. L-Homoserine + NAD+ <=> L-Aspartate 4-semialdehyde + NADH + H+ (R01773, EC 1.1.1.3). Catalysed by homoserine dehydrogenase: B689b_1780.
- L-Homoserine <=> L-Aspartate 4-semialdehyde. L-Homoserine + NADP+ <=> L-Aspartate 4-semialdehyde + NADPH + H+ (R01775, EC 1.1.1.3). Catalysed by homoserine dehydrogenase: B689b_1780.

Modules complete in this genome
- Lysine biosynthesis, succinyl-DAP pathway, aspartate => lysine (M00016)
